4-deoxy-L-threo-hex-4-enopyranuronate degradation in an organism or community that the file does not name
Subsystem of output_orthofinder_from_LF82 (PaulineGHG/aucomana), a genome-scale metabolic model of an organism or community that the file does not name. It holds 3 reactions and 3 genes.

1. 4-deoxy-L-threo-5-hexosulose-uronate ketol-isomerase (5.3.1.17-RXN)
   5-dehydro-4-deoxy-D-glucuronate <-> 3-deoxy-D-glycero-2,5-hexodiulosonate  (cytosol)
   Genes: ECIAI1_2953

2. 2-dehydro-3-deoxygluconokinase (DEOXYGLUCONOKIN-RXN)
   2-dehydro-3-deoxy-D-gluconate + ATP -> H+ + 2-dehydro-3-deoxy-D-gluconate 6-phosphate + ADP  (cytosol)
   Genes: ECIAI1_3677

3. KHG/KDPG aldolase (KDPGALDOL-RXN)
   2-dehydro-3-deoxy-D-gluconate 6-phosphate -> pyruvate + D-glyceraldehyde 3-phosphate  (cytosol)
   Genes: ECIAI1_1923

Genes: ECIAI1_2953, ECIAI1_3677, ECIAI1_1923